One subsystem of AGORA 1.03 Bifidobacterium animalis lactis DSM 10140, a genome-scale metabolic model of Bifidobacterium animalis lactis DSM 10140: 4 reactions and 3 genes.

1. Adenine Phosphoribosyltransferase, EC 2.4.2.7, 2.4.2.8
   Adenine + 5-Phospho-alpha-D-ribose 1-diphosphate => AMP + Diphosphate  (cytosol)
   Genes: 555970.12.peg.832

2. Guanine Phosphoribosyltransferase, EC 2.4.2.22, 2.4.2.7, 2.4.2.8
   Guanine + 5-Phospho-alpha-D-ribose 1-diphosphate => GMP + Diphosphate  (cytosol)
   Genes: 555970.12.peg.512

3. Hypoxanthine Phosphoribosyltransferase (Hypoxanthine), EC 2.4.2.8
   Hypoxanthine + 5-Phospho-alpha-D-ribose 1-diphosphate => IMP + Diphosphate  (cytosol)
   Genes: 555970.12.peg.512

4. uracil phosphoribosyltransferase, EC 2.4.2.9
   5-Phospho-alpha-D-ribose 1-diphosphate + uracil => Diphosphate + UMP  (cytosol)
   Genes: 555970.12.peg.205

Subsystem: Nucleotide salvage pathway